One subsystem of EMBL GEMs Actinomyces massiliensis 4401292, a genome-scale metabolic model of Actinomyces massiliensis 4401292: 5 reactions and 2 genes.
The model file names no subsystems; reactions are grouped by the subsystem or pathway that their identifiers have in BiGG, VMH, KEGG or MetaCyc, so a group may be only a fragment of its pathway.

reaction | equation | compartment | EC | gene rule | PMID
5 carboxymethyl 2 hydroxymuconate delta isomerase | 5-Carboxymethyl-2-hydroxymuconate => 5-Carboxy-2-oxohept-3-enedioate | cytosol | 5.3.3.10 | - | -
5 carboxy 2 oxohept 3 enedioate decarboxylation | H+ + 5-Carboxy-2-oxohept-3-enedioate => CO2 + 2-Hydroxyhepta-2-4-dienedioate | cytosol | - | WP_017195467.1 | -
2hh24dd hydratase | H2O + 2-Hydroxyhepta-2-4-dienedioate => 4-Hydroxy-2-ketopimelate | cytosol | - | - | -
4h2kpi Lyase | 4-Hydroxy-2-ketopimelate => Pyruvate + Succinic semialdehyde | cytosol | 4.1.2.52 | WP_017195462.1 | -
3 4 dihydroxyphenylacetate 2 3 dioxygenase | O2 + 3-4-Dihydroxyphenylacetate => H+ + 2-Hydroxy-5-carboxymethylmuconate-Semialdehyde | cytosol | 1.13.11.15 | - | -

Genes: WP_017195462.1, WP_017195467.1

Subsystem: 4 hydroxyphenylacetate catabolism